One subsystem of Path2Models BMID000000140859, a genome-scale metabolic model of Tannerella forsythia (strain ATCC 43037 / JCM 10827 / FDC 338): 4 reactions and 9 genes.
The model assigns no subsystems; reactions are grouped by the KEGG pathway of their KEGG reaction, so a group may be only a fragment of its pathway. Arrows are two-way because the pipeline did not curate directions.

- H(+) + dTDP-4-dehydro-6-deoxy-L-mannose(2-) + NADPH <=> NADP(+) + dTDP-6-deoxy-beta-L-mannose in the intracellular. dTDP-6-deoxy-L-talose:NADP+ 4-oxidoreductase (EC 1.1.1.133, 1.1.1.134), encoded by rfbD or MetaCyc_GHRQ_667_MONOMER. KEGG R02776, R02777.
- dTDP-4-dehydro-6-deoxy-L-mannose(2-) <=> dTDP-4-dehydro-6-deoxy-alpha-D-glucose in the intracellular. dTDP-4-dehydro-6-deoxy-D-glucose 3,5-epimerase (EC 5.1.3.13), encoded by rfbC or MetaCyc_GHRQ_2122_MONOMER. KEGG R06514.
- H2O + dTDP-4-dehydro-6-deoxy-alpha-D-glucose <=> dTDP-alpha-D-glucose in the intracellular. dTDPglucose 4,6-hydro-lyase (EC 4.2.1.46), encoded by rfbB or BFO_RS09750 or MetaCyc_GHRQ_2123_MONOMER. KEGG R06513.
- H(+) + diphosphate(3-) + dTDP-alpha-D-glucose <=> H(+) + dTTP(3-) + alpha-D-glucose 1-phosphate(2-) in the intracellular. dTTP:alpha-D-glucose-1-phosphate thymidylyltransferase (EC 2.7.7.24, 2.7.7.33), encoded by rfbA or MetaCyc_GHRQ_308_MONOMER. KEGG R02328.

Genes: rfbD, MetaCyc_GHRQ_667_MONOMER, rfbC, MetaCyc_GHRQ_2122_MONOMER, rfbB, BFO_RS09750, MetaCyc_GHRQ_2123_MONOMER, rfbA, MetaCyc_GHRQ_308_MONOMER

Subsystem: Polyketide sugar unit biosynthesis